EMBL GEMs Bacillus pseudofirmus OF4: Pentose phosphate pathway
Organism: Bacillus pseudofirmus OF4
7 reactions and 7 genes.
The model file names no subsystems; reactions are grouped by the subsystem or pathway that their identifiers have in BiGG, VMH, KEGG or MetaCyc, so a group may be only a fragment of its pathway.

- D-Glucose 6-phosphate <=> Beta D glucose 6 phosphate in the cytosol. Glucose 6 phosphate isomerase (EC 5.3.1.9), encoded by WP_012960255.1.
- 6-Phospho-D-gluconate + NADP+ => CO2 + NADPH + D-Ribulose 5-phosphate in the cytosol. Phosphogluconate dehydrogenase (EC 1.1.1.44), encoded by WP_012959584.1.
- D-Ribulose 5-phosphate <=> D-Xylulose 5-phosphate in the cytosol. Ribulose 5-phosphate 3-epimerase (EC 5.1.3.1), encoded by WP_012959435.1.
- Alpha-D-Ribose 5-phosphate + D-Xylulose 5-phosphate <=> Glyceraldehyde 3-phosphate + Sedoheptulose 7-phosphate in the cytosol. Transketolase (EC 2.2.1.1), encoded by WP_012959286.1.
- Glyceraldehyde 3-phosphate + Sedoheptulose 7-phosphate <=> D-Erythrose 4-phosphate + D-Fructose 6-phosphate in the cytosol. Transaldolase (EC 2.2.1.2), encoded by WP_012960732.1.
- D-Erythrose 4-phosphate + D-Xylulose 5-phosphate <=> D-Fructose 6-phosphate + Glyceraldehyde 3-phosphate in the cytosol. Transketolase (EC 2.2.1.1), encoded by WP_012959286.1.
- Alpha-D-Ribose 5-phosphate <=> D-Ribulose 5-phosphate in the cytosol. Ribose-5-phosphate isomerase (EC 5.3.1.6), encoded by WP_012960599.1 or WP_012960715.1.